Path2Models BMID000000141548: Valine, leucine and isoleucine biosynthesis
Organism: Mycobacterium smegmatis (strain ATCC 700084 / mc(2)155)
24 reactions and 21 genes.
The model assigns no subsystems; reactions are grouped by the KEGG pathway of their KEGG reaction, so a group may be only a fragment of its pathway. Arrows are two-way because the pipeline did not curate directions.

1. R03898, EC 4.2.1.35
   H2O + citraconate(2-) <-> D-erythro-3-methylmalate(2-)  (intracellular)
   Genes: MSMEG_2387 or MSMEG_2388 or MSMEG_2504 or MSMEG_2505 or MSMEG_6853 or MSMEG_6854

2. (2R,3S)-3-methylmalate:NAD+ oxidoreductase, EC 1.1.1.85, 1.1.1.n5
   NADH(2-) + CO(2) + 2-oxobutanoate <-> D-erythro-3-methylmalate(2-) + NAD(+)  (intracellular)
   Genes: MSMEG_2379 or MSMEG_3285

3. 3-Isopropylmalate:NAD+ oxidoreductase, EC 1.1.1.85
   H(+) + NADH(2-) + (2S)-2-isopropyl-3-oxosuccinate(2-) <-> NAD(+) + (2R,3S)-3-isopropylmalate(2-)  (intracellular)
   Genes: MSMEG_2379 or MSMEG_3285

4. 3-Isopropylmalate hydro-lyase, EC 4.2.1.33
   (2R,3S)-3-isopropylmalate(2-) <-> 2-isopropylmaleate(2-) + H2O  (intracellular)
   Genes: MSMEG_2387 or MSMEG_2388 or MSMEG_2504 or MSMEG_2505 or MSMEG_6853 or MSMEG_6854

5. 2-Isopropylmalate hydro-lyase, EC 4.2.1.33
   (2S)-2-isopropylmalate(2-) <-> 2-isopropylmaleate(2-) + H2O  (intracellular)
   Genes: MSMEG_2387 or MSMEG_2388 or MSMEG_2504 or MSMEG_2505 or MSMEG_6853 or MSMEG_6854

6. L-leucine:NAD+ oxidoreductase (deaminating), EC 1.4.1.9
   H(+) + NADH(2-) + NH4(+) + 4-methyl-2-oxopentanoate <-> L-leucine zwitterion + H2O + NAD(+)  (intracellular)
   Genes: MSMEG_4276

7. L-Leucine:2-oxoglutarate aminotransferase, EC 2.6.1.42, 2.6.1.6, 2.6.1.67
   4-methyl-2-oxopentanoate + L-glutamate <-> L-leucine zwitterion + 2-oxoglutarate  (intracellular)
   Genes: MSMEG_4276

8. L-Valine:2-oxoglutarate aminotransferase, EC 2.6.1.42, 2.6.1.6
   3-methyl-2-oxobutanoate + L-glutamate <-> L-valine zwitterion + 2-oxoglutarate  (intracellular)
   Genes: MSMEG_4276 or MSMEG_0688

9. L-Isoleucine:2-oxoglutarate aminotransferase, EC 2.6.1.42, 2.6.1.67
   2-oxoglutarate + L-isoleucine zwitterion <-> (S)-3-methyl-2-oxovalerate + L-glutamate  (intracellular)
   Genes: MSMEG_4276

10. (R)-2,3-Dihydroxy-3-methylpentanoate hydro-lyase, EC 4.2.1.9
   H2O + (S)-3-methyl-2-oxovalerate <-> (2R,3R)-2,3-dihydroxy-3-methylpentanoate  (intracellular)
   Genes: MSMEG_0229 or MSMEG_0482 or MSMEG_1290

11. (R)-2,3-Dihydroxy-3-methylpentanoate:NADP+ oxidoreductase (isomerizing), EC 1.1.1.86
   H(+) + (R)-3-hydroxy-3-methyl-2-oxopentanoate + NADPH <-> (2R,3R)-2,3-dihydroxy-3-methylpentanoate + NADP(+)  (intracellular)
   Genes: MSMEG_2374

12. (R)-2,3-Dihydroxy-3-methylbutanoate:NADP+ oxidoreductase (isomerizing), EC 1.1.1.86
   H(+) + 3-hydroxy-3-methyl-2-oxobutanoate + NADPH <-> NADP(+) + 2,3-dihydroxy-3-methylbutanoate  (intracellular)
   Genes: MSMEG_2374

13. 2,3-Dihydroxy-3-methylbutanoate hydro-lyase, EC 4.2.1.9
   2,3-dihydroxy-3-methylbutanoate <-> H2O + 3-methyl-2-oxobutanoate  (intracellular)
   Genes: MSMEG_0229 or MSMEG_0482 or MSMEG_1290

14. acetyl-CoA:3-methyl-2-oxobutanoate C-acetyltransferase (thioester-hydrolysing, carboxymethyl-forming), EC 2.3.3.13, 4.1.3.12
   H2O + acetyl-CoA(4-) + 3-methyl-2-oxobutanoate <-> H(+) + CoA + (2S)-2-isopropylmalate(2-)  (intracellular)
   Genes: MSMEG_6271

15. L-Valine:pyruvate aminotransferase, EC 2.6.1.66
   3-methyl-2-oxobutanoate + L-alanine zwitterion <-> L-valine zwitterion + pyruvate  (intracellular)
   Genes: MSMEG_0688 or MSMEG_4276

16. pyruvate:2-oxobutanoate acetaldehydetransferase (decarboxylating), EC 2.2.1.6, 4.1.3.18
   H(+) + 2-oxobutanoate + pyruvate <-> (S)-2-hydroxy-2-ethyl-3-oxobutanoate + CO(2)  (intracellular)
   Genes: MSMEG_2372 or MSMEG_2373 or MSMEG_4348 or MSMEG_4460

17. (S)-2-Aceto-2-hydroxybutanoate:NADP+ oxidoreductase (isomerizing), EC 1.1.1.86, 5.4.99.3
   (S)-2-hydroxy-2-ethyl-3-oxobutanoate <-> (R)-3-hydroxy-3-methyl-2-oxopentanoate  (intracellular)
   Genes: MSMEG_2374

18. pyruvate:pyruvate acetaldehydetransferase (decarboxylating), EC 2.2.1.6, 4.1.3.18
   H(+) + 2 pyruvate <-> CO(2) + 2-acetyllactate  (intracellular)
   Genes: MSMEG_2372 or MSMEG_2373 or MSMEG_4348 or MSMEG_4460

19. 2-Acetolactate methylmutase, EC 1.1.1.86, 5.4.99.3
   3-hydroxy-3-methyl-2-oxobutanoate <-> 2-acetyllactate  (intracellular)
   Genes: MSMEG_2374

20. R01652, EC 1.1.1.85
   H(+) + (2S)-2-isopropyl-3-oxosuccinate(2-) <-> CO(2) + 4-methyl-2-oxopentanoate  (intracellular)
   Genes: MSMEG_2379 or MSMEG_3285

21. L-Valine:NAD+ oxidoreductase(deaminating), EC 1.4.1.23, 1.4.1.9
   H(+) + NADH(2-) + NH4(+) + 3-methyl-2-oxobutanoate <-> L-valine zwitterion + H2O + NAD(+)  (intracellular)
   Genes: MSMEG_0688 or MSMEG_4276

22. L-Isoleucine:NAD+ oxidoreductase(deaminating), EC 1.4.1.9
   H2O + L-isoleucine zwitterion + NAD(+) <-> H(+) + NADH(2-) + NH4(+) + (S)-3-methyl-2-oxovalerate  (intracellular)
   Genes: MSMEG_4276

23. L-threonine ammonia-lyase (2-oxobutanoate-forming), EC 4.3.1.19
   NH4(+) + 2-oxobutanoate <-> L-threonine zwitterion  (intracellular)
   Genes: MSMEG_3183 or MSMEG_3532

24. (R)-2-Methylmalate hydro-lyase, EC 4.2.1.35
   H2O + citraconate(2-) <-> D-citramalate(2-)  (intracellular)
   Genes: MSMEG_2387 or MSMEG_2388 or MSMEG_2504 or MSMEG_2505 or MSMEG_6853 or MSMEG_6854

Genes: MSMEG_3183, MSMEG_3532, MSMEG_4276, MSMEG_0688, MSMEG_2387, MSMEG_2388, MSMEG_2504, MSMEG_2505, MSMEG_6853, MSMEG_6854, MSMEG_2379, MSMEG_3285, MSMEG_2374, MSMEG_6271, MSMEG_0229, MSMEG_0482, MSMEG_1290, MSMEG_2372, MSMEG_2373, MSMEG_4348, MSMEG_4460